blankName (saracardoso/Metabolic_Models): Glutathione metabolism
Organism: Homo sapiens
17 reactions and 33 genes.

1. MAR03933, EC 1.1.1.284
   formylglutathione + H+ + NADH <-> hydroxymethylglutathione + NAD+  (cytosol)
   Genes: ADH5
   Evidence: PMID 18288723

2. MAR03937, EC 3.1.2.12
   formylglutathione + H2O -> formate + GSH + H+  (cytosol)
   Genes: ESD
   Evidence: PMID 18288723

3. MAR04116, EC 1.11.1.9, 1.11.1.15
   2 GSH + H2O2 -> GSSG + 2 H2O  (cytosol)
   Genes: GPX7 or PRDX1 or PRDX6 or PRDX5 or GPX8 or PRDX3 or GPX4 or PRDX2 or GPX2 or GPX6 or GPX3 or GPX5 or GPX1
   Evidence: PMID 12427732, 2229017, 25178, 28781, 4209402, 6882790, 7437054 Closed in the default model.

4. MAR03868, EC 1.8.1.7
   GSSG + H+ + NADH -> 2 GSH + NAD+  (cytosol)
   Genes: GSR
   Evidence: PMID 10781871, 12821209, 237878, 31912, 4380255, 8981046, 9621574 Closed in the default model.

5. MAR04175, EC 2.3.2.2, 3.4.11.4
   GSH + H2O -> cys-gly + glutamate  (cytosol)
   Genes: GGT5 or GGT1 or GGTLC2 or GGT7 or GGT2P or GGT6 or GGTLC3
   Evidence: PMID 1968061, 3511062 Closed in the default model.

6. MAR04328, EC 3.4.11.1, 3.4.11.2
   cys-gly + H2O -> cysteine + glycine  (cytosol)
   Genes: LAP3 or NPEPPS or ANPEP
   Evidence: PMID 16189153, 9751082 Closed in the default model.

7. MAR04324, EC 6.3.2.2
   ATP + cysteine + glutamate -> ADP + gamma-glutamyl-cysteine + H+ + Pi  (cytosol)
   Genes: GCLC and GCLM
   Evidence: PMID 10218110, 10978506

8. MAR04326, EC 6.3.2.3
   ATP + gamma-glutamyl-cysteine + glycine -> ADP + GSH + H+ + Pi  (cytosol)
   Genes: GSS
   Evidence: PMID 10978506, 11080313, 2888673

9. MAR08769, EC 2.3.2.2
   alanine [cytosol] + GSH [cytosol] -> (5-L-glutamyl)-L-amino acid [extracellular] + cys-gly [extracellular]
   Genes: GGT5 or GGT1 or GGTLC2 or GGT7 or GGT2P or GGTLC1 or GGT6

10. MAR08770, EC 2.3.2.4
   (5-L-glutamyl)-L-amino acid [extracellular] -> 5-oxoproline [cytosol] + alanine [cytosol]
   Genes: GGCT or GGACT

11. MAR03889, EC 3.5.2.9
   5-oxoproline + ATP + 2 H2O -> ADP + glutamate + H+ + Pi  (cytosol)
   Genes: OPLAH
   Evidence: PMID 10078874, 9516961 Closed in the default model.

12. MAR04329, EC 3.4.11.1, 3.4.11.2
   cys-gly + H2O -> cysteine + glycine  (extracellular)
   Genes: LAP3 or NPEPPS or ANPEP
   Evidence: PMID 16189153, 9751082 Closed in the default model.

13. MAR04708, EC 2.3.2.4
   gamma-glutamyl-cysteine -> 5-oxoproline + cysteine  (cytosol)
   Genes: GGCT or GGACT
   Evidence: PMID 6137189

14. MAR04120, EC 1.11.1.9, 1.11.1.15
   2 GSH + H2O2 -> GSSG + 2 H2O  (extracellular)
   Genes: GPX7 or PRDX1 or PRDX6 or PRDX5 or GPX8 or PRDX3 or GPX4 or PRDX2 or GPX2 or GPX6 or GPX3 or GPX5 or GPX1
   Evidence: PMID 12427732, 2229017, 25178, 28781, 4209402, 6882790, 7437054 Closed in the default model.

15. MAR04176, EC 2.3.2.2, 3.4.11.4
   GSH + H2O -> cys-gly + glutamate  (extracellular)
   Genes: GGT5 or GGT1 or GGTLC2 or GGT7 or GGT2P or GGT6 or GGTLC3
   Evidence: PMID 1968061, 3511062 Closed in the default model.

16. MAR03869, EC 1.8.1.7
   GSSG + H+ + NADH -> 2 GSH + NAD+  (mitochondria)
   Genes: GSR
   Evidence: PMID 10781871, 12821209, 237878, 31912, 4380255, 8981046, 9621574 Closed in the default model.

17. MAR04121, EC 1.11.1.9, 1.11.1.15
   2 GSH + H2O2 -> GSSG + 2 H2O  (mitochondria)
   Genes: GPX7 or PRDX1 or PRDX6 or PRDX5 or GPX8 or PRDX3 or GPX4 or PRDX2 or GPX2 or GPX6 or GPX3 or GPX5 or GPX1
   Evidence: PMID 12427732, 2229017, 25178, 28781, 4209402, 6882790, 7437054 Closed in the default model.